autoinducer CAI-1 biosynthesis in an organism or community that the file does not name
Subsystem of Prokaryote_Universal (emmamglass/reconstructor), a genome-scale metabolic model of an organism or community that the file does not name. It holds 3 reactions.
The model file names no subsystems; reactions are grouped by the subsystem or pathway that their identifiers have in BiGG, VMH, KEGG or MetaCyc, so a group may be only a fragment of its pathway.

reaction | equation | compartment | EC | gene rule | PMID
rxn46280_c | NADP + CAI-1 ⇌ NADPH + H+ + DK-CAI-1 | cytosol | - | - | -
rxn40521_c | H2O + H+ + 3-aminotridec-2-en-4-one ⇌ NH3 + DK-CAI-1 | cytosol | 3.5.99.- | - | -
rxn48554_c | S-Adenosyl-L-methionine + Decanoyl-CoA → CoA + CO2 + H+ + 5-Methylthioadenosine + 3-aminotridec-2-en-4-one | cytosol | - | - | -